Starch and sucrose metabolism in Mycobacterium abscessus 3A 0731
Subsystem of AGORA2 Mycobacterium abscessus 3A 0731, a genome-scale metabolic model of Mycobacterium abscessus 3A 0731, version 2.01. It holds 4 reactions and 6 genes.
Reactions are grouped by the subsystem they have in other AGORA2 strains.

reaction | equation | compartment | EC | gene rule | PMID
GLCP: glycogen phosphorylase | Glycogen + phosphate → D-Glucose 1-phosphate | cytoplasm | - | HJ74_RS19225 or HJ74_RS17315 | -
MALT: Alpha-Glucosidase | H2O + Maltose → 2 D-glucose | cytoplasm | 3.2.1.20 | HJ74_RS18360 | -
TRE6PS: alpha,alpha-trehalose-phosphate synthase (UDP-forming) | D-Glucose 6-phosphate + UDPglucose → H+ + alpha,alpha-Trehalose 6-phosphate + UDP | cytoplasm | 2.4.1.15 | HJ74_RS04450 | -
TRE6PP: trehalose-phosphatase | H2O + alpha,alpha-Trehalose 6-phosphate → phosphate + Trehalose | cytoplasm | 3.1.3.12 | HJ74_RS23595 or HJ74_RS13890 | -